One subsystem of AGORA2 Salmonella enterica subsp enterica serovar Agona str 26 F 98, a genome-scale metabolic model of Salmonella enterica subsp enterica serovar Agona str 26 F 98, version 2.01: 19 reactions and 26 genes.

reaction | equation | compartment | EC | gene rule | PMID
ATP phosphoribosyltransferase | ATP + 5-Phospho-alpha-D-ribose 1-diphosphate => Diphosphate + 1-(5-Phosphoribosyl)-ATP | cytosol | 2.4.2.17 | 1265681.3.2250_1.peg | -
phosphoribosyl-ATP pyrophosphatase | H2O + 1-(5-Phosphoribosyl)-ATP => H+ + Diphosphate + 1-(5-Phosphoribosyl)-AMP | cytosol | 3.6.1.31 | 1265681.3.2243_5_4.peg | -
phosphoribosyl-AMP cyclohydrolase | H2O + 1-(5-Phosphoribosyl)-AMP => 1-(5-Phosphoribosyl)-5-[(5-phosphoribosylamino)methylideneamino]imidazole-4-carboxamide | cytosol | 3.5.4.19 | 1265681.3.2243_5_4.peg | -
1-(5-phosphoribosyl)-5-[(5-phosphoribosylamino)methylideneamino)imidazole-4-carboxamide isomerase | 1-(5-Phosphoribosyl)-5-[(5-phosphoribosylamino)methylideneamino]imidazole-4-carboxamide <=> 5-[(5-phospho-1-deoxyribulos-1-ylamino)methylideneamino]-1-(5-phosphoribosyl)imidazole-4-carboxamide | cytosol | 5.3.1.16 | 1265681.3.2245_6.peg | -
Imidazole-glycerol-3-phosphate synthase | L-glutamine + 5-[(5-phospho-1-deoxyribulos-1-ylamino)methylideneamino]-1-(5-phosphoribosyl)imidazole-4-carboxamide => 5-Amino-1-(5-Phospho-D-ribosyl)imidazole-4-carboxamide + D-erythro-1-(Imidazol-4-yl)glycerol 3-phosphate + L-glutamate + H+ | cytosol | 2.4.2.- | 1265681.3.2246_7.peg | -
imidazoleglycerol-phosphate dehydratase | D-erythro-1-(Imidazol-4-yl)glycerol 3-phosphate => H2O + 3-(Imidazol-4-yl)-2-oxopropyl phosphate | cytosol | 4.2.1.19 | 1265681.3.2247_11_8.peg | -
Histidinol-phosphate aminotransferase (EC 2.6.1.9) | 2-Oxoglutarate + L-Histidinol phosphate <=> L-glutamate + 3-(Imidazol-4-yl)-2-oxopropyl phosphate | cytosol | 2.6.1.9 | 1265681.3.2248_9.peg | -
histidinol-phosphatase | H2O + L-Histidinol phosphate => L-Histidinol + phosphate | cytosol | 3.1.3.15 | 1265681.3.2247_11_8.peg | -
histidinol dehydrogenase | H2O + L-Histidinol + 2 NAD+ => 3 H+ + L-histidine + 2 NADH | cytosol | 1.1.1.23 | 1265681.3.2249_15.peg | -
Histidase | L-histidine => Ammonium + Urocanate | cytosol | 4.3.1.3 | SA26_RS26505 or WP_001095229.1 | -
Urocanase | H2O + Urocanate => 4-Imidazolone-5-propanoate | cytosol | 4.2.1.49 | WP_001115217.1 or SA26_RS26510 | -
Imidazolonepropionase | 4-Imidazolone-5-propanoate + H2O => N-Formimidoyl-L-glutamate + H+ | cytosol | 3.5.2.7 | WP_001249477.1 or SA26_RS26525 | -
formimidoylglutamase | N-Formimidoyl-L-glutamate + H2O + H+ => Formamide + L-glutamate | cytosol | 3.5.3.8 | SA26_RS26520 or SA26_RS25875 | -
Histidine Decarboxylase | H+ + L-histidine => CO2 + Histamine | cytosol | 4.1.1.22, 4.1.1.28 | WP_001005548.1 or SA26_RS12130 | -
L-histidinol:NAD+ oxidoreductase | L-Histidinol + NAD+ <=> H+ + L-Histidinal + NADH | cytosol | - | (SA26_RS17455 or WP_000009622.1) or (SA26_RS17455 or WP_000009622.1) | -
L-histidinal:NAD+ oxidoreductase | H2O + L-Histidinal + NAD+ => 2 H+ + L-histidine + NADH | cytosol | - | (WP_000009622.1 or SA26_RS17455) or (SA26_RS17455 or WP_000009622.1) | -
Imidazole Acetaldeyde Dehydrogenase | H2O + imidazole-4-acetaldehyde + NAD+ => 2 H+ + imidazol-4-ylacetate + NADH | cytosol | 1.2.1.3 | WP_000985847.1 or WP_001075642.1 or WP_001097674.1 or SA26_RS16355 or WP_000183988.1 | -
iad[c] amidohydrolase | H2O + Indole-3-acetamide => indole-3-acetate + Ammonium | cytosol | 3.5.1.4 | SA26_RS25715 | -
N-Formyl-L-aspartate amidohydrolase | H2O + N-Formyl-L-aspartate <=> L-aspartate + Formate | cytosol | - | SA26_RS10790 | -

Genes: 1265681.3.2250_1.peg, SA26_RS26520, SA26_RS25875, SA26_RS26505, WP_001095229.1, WP_001005548.1, SA26_RS12130, 1265681.3.2249_15.peg, SA26_RS17455, WP_000009622.1, 1265681.3.2247_11_8.peg, 1265681.3.2248_9.peg, 1265681.3.2246_7.peg, WP_000985847.1, WP_001075642.1, WP_001097674.1, SA26_RS16355, WP_000183988.1, SA26_RS25715, WP_001249477.1, SA26_RS26525, SA26_RS10790, 1265681.3.2243_5_4.peg, 1265681.3.2245_6.peg, WP_001115217.1, SA26_RS26510

Subsystem: Histidine metabolism